# Ribosome - Bacillus amyloliquefaciens LFB112
KEGG pathway bamf03010
Organism: Bacillus amyloliquefaciens LFB112 (Prokaryotes > Bacteria > Bacilli > Bacillus)
Projected from a reference pathway through KEGG orthologs, so not all of it need apply to this organism.
Class: Genetic Information Processing > Translation

## Genes
* U722_00040: 16S ribosomal RNA [K01977]
* U722_00165: 16S ribosomal RNA [K01977]
* U722_00500: 16S ribosomal RNA [K01977]
* U722_00525: 16S ribosomal RNA [K01977]
* U722_00930: 16S ribosomal RNA [K01977]
* U722_00970: 16S ribosomal RNA [K01977]
* U722_01030: 16S ribosomal RNA [K01977]
* U722_03130: 16S ribosomal RNA [K01977]
* U722_15145: 16S ribosomal RNA [K01977]
* U722_00055: 23S ribosomal RNA [K01980]
* U722_00180: 23S ribosomal RNA [K01980]
* U722_00515: 23S ribosomal RNA [K01980]
* U722_00540: 23S ribosomal RNA [K01980]
* U722_00935: 23S ribosomal RNA [K01980]
* U722_00975: 23S ribosomal RNA [K01980]
* U722_01035: 23S ribosomal RNA [K01980]
* U722_03135: 23S ribosomal RNA [K01980]
* U722_04430: 23S ribosomal RNA [K01980]
* U722_15130: 23S ribosomal RNA [K01980]
* U722_00060: 5S ribosomal RNA [K01985]
* U722_00185: 5S ribosomal RNA [K01985]
* U722_00495: 5S ribosomal RNA [K01985]
* U722_00520: 5S ribosomal RNA [K01985]
* U722_00545: 5S ribosomal RNA [K01985]
* U722_00940: 5S ribosomal RNA [K01985]
* U722_00980: 5S ribosomal RNA [K01985]
* U722_01040: 5S ribosomal RNA [K01985]
* U722_03140: 5S ribosomal RNA [K01985]
* U722_04435: 5S ribosomal RNA [K01985]
* U722_15125: 5S ribosomal RNA [K01985]
* U722_11480: 30S ribosomal protein S1 [K02945]
* U722_08645: 30S ribosomal protein S2 [K02967]
* U722_00745: 30S ribosomal protein S3 [K02982]
* U722_14415: 30S ribosomal protein S4 [K02986]
* U722_00800: 30S ribosomal protein S5 [K02988]
* U722_20190: 30S ribosomal protein S6 [K02990]
* U722_00690: 30S ribosomal protein S7 [K02992]
* U722_00785: 30S ribosomal protein S8 [K02994]
* U722_00885: 30S ribosomal protein S9 [K02996]
* U722_00710: 30S ribosomal protein S10 [K02946]
* U722_00845: 30S ribosomal protein S11 [K02948]
* U722_00685: 30S ribosomal protein S12 [K02950]
* U722_00840: 30S ribosomal protein S13 [K02952]
* rpsN (U722_00780): 30S ribosomal protein S14 [K02954]
* U722_04605: 30S ribosomal protein S14 [K02954]
* U722_08740: 30S ribosomal protein S15 [K02956]
* rpsP (U722_08390): 30S ribosomal protein S16 [K02959]
* U722_00760: 30S ribosomal protein S17 [K02961]
* U722_20180: 30S ribosomal protein S18 [K02963]
* U722_00735: 30S ribosomal protein S19 [K02965]
* U722_12940: 30S ribosomal protein S20 [K02968]
* U722_12870: 30S ribosomal protein S21 [K02970]
* U722_00650: 50S ribosomal protein L1 [K02863]
* rplB (U722_00730): 50S ribosomal protein L2 [K02886]
* U722_00715: 50S ribosomal protein L3 [K02906]
* U722_00720: 50S ribosomal protein L4 [K02926]
* U722_00775: 50S ribosomal protein L5 [K02931]
* U722_00790: 50S ribosomal protein L6 [K02933]
* U722_00680: 50S ribosomal protein L7 [K07590]
* U722_19980: 50S ribosomal protein L9 [K02939]
* U722_00655: 50S ribosomal protein L10 [K02864]
* U722_00645: 50S ribosomal protein L11 [K02867]
* rplL (U722_00660): 50S ribosomal protein L7/L12 [K02935]
* U722_00880: 50S ribosomal protein L13 [K02871]
* U722_00765: 50S ribosomal protein L14 [K02874]
* U722_00810: 50S ribosomal protein L15 [K02876]
* U722_00750: 50S ribosomal protein L16 [K02878]
* U722_00855: 50S ribosomal protein L17 [K02879]
* U722_00795: 50S ribosomal protein L18 [K02881]
* rplS (U722_08415): 50S ribosomal protein L19 [K02884]
* U722_14045: 50S ribosomal protein L20 [K02887]
* U722_13565: 50S ribosomal protein L21 [K02888]
* U722_00740: 50S ribosomal protein L22 [K02890]
* U722_00725: 50S ribosomal protein L23 [K02892]
* U722_00770: 50S ribosomal protein L24 [K02895]
* U722_00330: 50S ribosomal protein L25 [K02897]
* U722_13555: 50S ribosomal protein L27 [K02899]
* U722_08305: 50S ribosomal protein L28 [K02902]
* U722_00755: 50S ribosomal protein L29 [K02904]
* U722_00805: 50S ribosomal protein L30 [K02907]
* rpmE2 (U722_14955): 50S ribosomal protein L31 [K02909]
* U722_18375: 50S ribosomal protein L31 [K02909]
* rpmF (U722_07935): 50S ribosomal protein L32 [K02911]
* U722_00630: 50S ribosomal protein L33 [K02913]
* U722_12060: 50S ribosomal protein L33 [K02913]
* U722_12630: 50S ribosomal protein L33 [K02913]
* rpmI (U722_14050): 50S ribosomal protein L35 [K02916]
* rpmJ (U722_00835): 50S ribosomal protein L36 [K02919]
